De Novo Triacylglycerol Biosynthesis TG(20:3(8Z,11Z,14Z)/18:4(6Z,9Z,12Z,15Z)/18:3(9Z,12Z,15Z)) (SMP0160629)

Organism: Bos taurus
Category: Metabolite Pathway / Metabolic
Propagated by homology from SMP0035065

Summary:
A triglyceride (TG, triacylglycerol, TAG, or triacylglyceride) is an ester derived from glycerol and three fatty acids. Triglycerides are the main constituents of body fat in humans and other animals, as well as vegetable fat. They are also present in the blood to enable the bidirectional transference of adipose fat and blood glucose from the liver, and are a major component of human skin oils. (Wikipedia) De novo biosynthesis of triglycerides is also known as the phosphatidic acid pathway, and it is mainly associated with the liver and adipose tissue. All membrane-localized enzymes are coloured dark green in the image. First, dihydroxyacetone phosphate (or glycerone phosphate) from glycolysis is used by the cytosolic enzyme glycerol-3-phosphate dehydrogenase [NAD(+)] to synthesize sn-glycerol 3-phosphate. Second, the mitochondrial outer membrane enzyme glycerol-3-phosphate acyltransferase esterifies an acyl-group to the sn-1 position of sn-glycerol 3-phosphate to form 1-acyl-sn-glycerol 3-phosphate (lysophosphatidic acid or LPA). The next three steps are localized to the endoplasmic reticulum membrane. The enzyme 1-acyl-sn-glycerol-3-phosphate acyltransferase converts LPA into phosphatidic acid (1,2-diacyl-sn-glycerol 3-phosphate) by esterifying an acyl-group to the sn-2 position of the glycerol backbone. Next, magnesium-dependent phosphatidate phosphatase catalyzes the conversion of phosphatidic acid into diacylglycerol. Last, the enzyme diacylglycerol O-acyltransferase synthesizes triacylglycerol from diacylglycerol and a fatty acyl-CoA.

Proteins:
Glycerol-3-phosphate dehydrogenase [NAD(+)], cytoplasmic (GPD1, Q5EA88)

Metabolites:
Coenzyme A; DG(20:3(8Z,11Z,14Z)/18:4(6Z,9Z,12Z,15Z)/0:0); Dihomo-γ-Linolenoyl-CoA; Dihydroxyacetone phosphate; Glycerol 3-phosphate; Hydrogen Ion; LysoPA(20:3(8Z,11Z,14Z)/0:0); NAD; NADH; PA(20:3(8Z,11Z,14Z)/18:4(6Z,9Z,12Z,15Z)); Phosphate; Stearidonoyl-CoA; TG(20:3(8Z,11Z,14Z)/18:4(6Z,9Z,12Z,15Z)/18:3(9Z,12Z,15Z)); Water; α-Linolenoyl-CoA

Reactions among these elements:
1. Dihydroxyacetone phosphate + NADH => Glycerol 3-phosphate + NAD; catalysed by Glycerol-3-phosphate dehydrogenase [NAD(+)], cytoplasmic (GPD1)
2. Dihomo-γ-Linolenoyl-CoA + Glycerol 3-phosphate => Coenzyme A + LysoPA(20:3(8Z,11Z,14Z)/0:0); catalysed by Glycerol-3-phosphate acyltransferase (GNPAT)
3. LysoPA(20:3(8Z,11Z,14Z)/0:0) + Stearidonoyl-CoA => Coenzyme A + PA(20:3(8Z,11Z,14Z)/18:4(6Z,9Z,12Z,15Z)); catalysed by 1-Acyl-sn-glycerol-3-phosphate acyltransferase
4. PA(20:3(8Z,11Z,14Z)/18:4(6Z,9Z,12Z,15Z)) + Water => DG(20:3(8Z,11Z,14Z)/18:4(6Z,9Z,12Z,15Z)/0:0) + Phosphate; catalysed by Phosphatidate phosphatase
5. DG(20:3(8Z,11Z,14Z)/18:4(6Z,9Z,12Z,15Z)/0:0) + α-Linolenoyl-CoA => TG(20:3(8Z,11Z,14Z)/18:4(6Z,9Z,12Z,15Z)/18:3(9Z,12Z,15Z)) + Coenzyme A; catalysed by Diacylglycerol O-acyltransferase

References:
PMID 16305752, PMID 16276094, PMID 11860120, PMID 19393038, PMID 11827942, PMID 12077321